One subsystem of YL31 (AGStecher/OMM12-Resource), a genome-scale metabolic model of Flavonifractor plautii: 10 reactions and 2 genes.

1. Acetamide amidohydrolase, EC 3.5.1.4
   H2O + Acetamide → NH3 + Acetate  (cytosol)
   KEGG R00321; MetaNetX MNXR95815

2. L-Tryptophan:2-oxoglutarate aminotransferase, EC 2.6.1.1, 2.6.1.57, 2.6.1.27
   2-Oxoglutarate + L-Tryptophan ⇌ L-Glutamate + Indolepyruvate  (cytosol)
   Genes: QQR05048_1 or QQR07658_1
   KEGG R00684; MetaNetX MNXR104947

3. 5-Hydroxy-L-tryptophan:2-oxoglutarate aminotransferase, EC 2.6.1.1, 2.6.1.57, 2.6.1.27
   2-Oxoglutarate + 5-Hydroxy-L-tryptophan ⇌ L-Glutamate + 5-Hydroxyindolepyruvate  (cytosol)
   Genes: QQR05048_1 or QQR07658_1
   MetaNetX MNXR107675

4. 2-phenylacetamide amidohydrolase, EC 3.5.1.4
   H2O + H+ + 2-Phenylacetamide → NH3 + PACT  (cytosol)
   KEGG R02540; MetaNetX MNXR95813

5. Indole-3-acetamide amidohydrolase, EC 3.5.1.4
   H2O + Indole-3-acetamide → NH3 + Indoleacetate  (cytosol)
   KEGG R03096; MetaNetX MNXR95814

6. 4-Guanidinobutanamide amidohydrolase, EC 3.5.1.4
   H2O + 4-Guanidinobutanamide → NH3 + 4-Guanidinobutanoate  (cytosol)
   KEGG R03180; MetaNetX MNXR95812

7. AMID5, EC 3.5.1.4
   H2O + Acrylamide → NH3 + Acrylate  (cytosol)
   KEGG R05551; MetaNetX MNXR95816

8. Acylamide aminohydrolase, EC 3.5.1.4
   H2O + Benzamide → NH3 + Benzoate  (cytosol)
   KEGG R05590; MetaNetX MNXR109702

9. Monocarboxylic acid amide amidohydrolase, EC 3.5.1.4
   H2O + Monocarboxylic acid amide → NH3 + Carboxylic acid  (cytosol)
   KEGG R03909; MetaNetX MNXR108518

10. Nicotinamidase, EC 3.5.1.4
   H2O + Nicotinamide → NH3 + Niacin  (cytosol)

Subsystem: indole-3-acetate biosynthesis II